Reactions with no subsystem in Limosilactobacillus fermentum (part 2 of 2)
Subsystem of Lactobacillus fermentum strain 779_LFER (Tjmoutinho/Lactobacillus), a genome-scale metabolic model of Limosilactobacillus fermentum. It holds 276 reactions and 215 genes.

142. D-mannose-6-phosphate aldose-ketose-isomerase (rxn00559_c), EC 5.3.1.8
   D-mannose-6-phosphate <-> D-fructose-6-phosphate  (cytosol)
   Genes: 1613__SBML_DOT)SBML_DOT__peg_._1501 or 1613__SBML_DOT)SBML_DOT__peg_._1920

143. D-glucose-6-phosphate aldose-ketose-isomerase (rxn00558_c), EC 5.3.1.9
   D-glucose-6-phosphate <-> D-fructose-6-phosphate  (cytosol)
   Genes: 1613__SBML_DOT)SBML_DOT__peg_._1961 or 1613__SBML_DOT)SBML_DOT__peg_._1975 or 1613__SBML_DOT)SBML_DOT__peg_._203 or 1613__SBML_DOT)SBML_DOT__peg_._644 or 1613__SBML_DOT)SBML_DOT__peg_._969

144. Gal-beta1->3GalNAc-beta1->4Gal-beta1->4Glc-beta1->1'Cer galactohydrolase (rxn03462_c), EC 3.2.1.23
   H2O + GA1 <-> Galactose + GA2  (cytosol)
   Genes: 1613__SBML_DOT)SBML_DOT__peg_._798

145. ATP:nucleoside-phosphate phosphotransferase (rxn05814_c), EC 2.7.4.4
   ATP + Nucleoside phosphate <-> ADP + NDP  (cytosol)
   Genes: 1613__SBML_DOT)SBML_DOT__peg_._1367

146. myristoyl-lipoteichoic acid synthesis (n=24), unlinked, D-alanine substituted (rxn10317_c)
   24 ATP + 24 D-Alanine + Myristoyllipoteichoic acid (n=24), linked, unsubstituted -> 24 PPi + 24 AMP + 50 H+ + Myristoyllipoteichoic acid (n=24), linked, D-alanine substituted  (cytosol)
   Genes: 1613__SBML_DOT)SBML_DOT__peg_._1610

147. diacylglycerol kinase (n-C14:1) (rxn08296_c), EC 2.7.1.107
   ATP + 1,2-Diacyl-sn-glycerol ditetradec-7-enoyl <-> ADP + 1,2-ditetradec-7-enoyl-sn-glycerol 3-phosphate  (cytosol)
   Genes: 1613__SBML_DOT)SBML_DOT__peg_._729

148. CDP-diacylglycerol synthetase (n-C14:1) (rxn08308_c), EC 2.7.7.41
   CTP + 1,2-ditetradec-7-enoyl-sn-glycerol 3-phosphate <-> PPi + H+ + CDP-1,2-ditetradec-7-enoylglycerol  (cytosol)
   Genes: 1613__SBML_DOT)SBML_DOT__peg_._108

149. O3-acetyl-L-serine:thiosulfate 2-amino-2-carboxyethyltransferase (reducing, L-cysteine-forming) (rxn05733_c), EC 2.5.1.47, 2.5.1.49
   H2S2O3 + O-Acetyl-L-serine + trdrd -> Acetate + H+ + Sulfite + L-Cysteine + trdox  (cytosol)
   Genes: 1613__SBML_DOT)SBML_DOT__peg_._636

150. citrate oxaloacetate-lyase (forming acetate from the pro-S carboxymethyl group of citrate) (rxn00265_c), EC 4.1.3.6
   Citrate <-> Acetate + Oxaloacetate  (cytosol)
   Genes: 1613__SBML_DOT)SBML_DOT__peg_._253

151. NADH dehydrogenase (menaquinone-8 & 0 protons) (rxn08971_c), EC 1.6.5.3
   NADH + H+ + Menaquinone 8 -> NAD + Menaquinol 8  (cytosol)
   Genes: 1613__SBML_DOT)SBML_DOT__peg_._1123

152. quinone reductase (rxn08976_c), EC 1.6.5.2, 1.6.5.3
   NADH + H+ + 2-Demethylmenaquinone 8 <-> NAD + 2-Demethylmenaquinol 8  (cytosol)
   Genes: 1613__SBML_DOT)SBML_DOT__peg_._1123

153. rxn03185 (rxn03185_c), EC 2.4.99.8
   CMP-N-acetylneuraminate + GD1a <-> CMP + H+ + GT1b  (cytosol)
   Genes: 1613__SBML_DOT)SBML_DOT__peg_._1362

154. rxn02687 (rxn02687_c), EC 1.1.1.379, 1.2.1.-
   NAD + (R)-Mandelate <-> NADH + H+ + Benzoylformate  (cytosol)
   Genes: 1613__SBML_DOT)SBML_DOT__peg_._10

155. ATP:sedoheptulose 1-phosphotransferase (rxn02703_c), EC 2.7.1.3
   ATP + Volemulose <-> ADP + Sedoheptulose 1-phosphate  (cytosol)
   Genes: 1613__SBML_DOT)SBML_DOT__peg_._1802

156. reduced-riboflavin:NAD+ oxidoreductase (rxn08521_c), EC 1.5.1.30, 1.5.1.41
   NADH + 2 H+ + Riboflavin <-> NAD + Reduced riboflavin  (cytosol)
   Genes: 1613__SBML_DOT)SBML_DOT__peg_._1865

157. 2-Acetolactate carboxy-lyase (rxn02113_c), EC 4.1.1.5
   H+ + ALCTT -> CO2 + ACTN  (cytosol)
   Genes: 1613__SBML_DOT)SBML_DOT__peg_._1967

158. NAD kinase (dTTP) (rxn10060_c), EC 2.7.1.23
   NAD + TTP <-> NADP + H+ + dTDP  (cytosol)
   Genes: 1613__SBML_DOT)SBML_DOT__peg_._659

159. methionyl aminopeptidase (rxn12638_c)
   H2O + gly-pro-L -> Glycine + L-Proline  (cytosol)
   Genes: 1613__SBML_DOT)SBML_DOT__peg_._1286 or 1613__SBML_DOT)SBML_DOT__peg_._1862

160. lactate oxidation (rxn08792_c), EC 1.1.2.3
   L-Lactate + Ubiquinone-8 -> Pyruvate + Ubiquinol-8  (cytosol)
   Genes: 1613__SBML_DOT)SBML_DOT__peg_._1551 or 1613__SBML_DOT)SBML_DOT__peg_._760 or 1613__SBML_DOT)SBML_DOT__peg_._772

161. isopentadecanoyl-Diacylglycerol kinase (rxn10256_c), EC 2.7.1.107
   ATP + 1,2-Diisopentadecanoyl-sn-glycerol <-> ADP + 1,2-diisopentadecanoyl-sn-glycerol 3-phosphate  (cytosol)
   Genes: 1613__SBML_DOT)SBML_DOT__peg_._729

162. isopentadecanoyl-phosphatidate cytidylyltransferase (rxn10223_c), EC 2.7.7.41
   CTP + 1,2-diisopentadecanoyl-sn-glycerol 3-phosphate <-> PPi + H+ + CDP-1,2-diisopentadecanoylglycerol  (cytosol)
   Genes: 1613__SBML_DOT)SBML_DOT__peg_._108

163. Biuret amidohydrolase (rxn03848_c), EC 3.5.1.84
   H2O + H+ + Biuret <-> CO2 + NH3 + Urea  (cytosol)
   Genes: 1613__SBML_DOT)SBML_DOT__peg_._1560 or 1613__SBML_DOT)SBML_DOT__peg_._1833

164. diacylglycerol kinase (n-C18:1) (rxn08300_c), EC 2.7.1.107
   ATP + 1,2-Diacyl-sn-glycerol dioctadec-11-enoyl <-> ADP + 1,2-dioctadec-11-enoyl-sn-glycerol 3-phosphate  (cytosol)
   Genes: 1613__SBML_DOT)SBML_DOT__peg_._729

165. CDP-diacylglycerol synthetase (n-C18:1) (rxn08312_c), EC 2.7.7.41
   CTP + 1,2-dioctadec-11-enoyl-sn-glycerol 3-phosphate <-> PPi + H+ + CDP-1,2-dioctadec-11-enoylglycerol  (cytosol)
   Genes: 1613__SBML_DOT)SBML_DOT__peg_._108

166. diacylglycerol kinase (n-C16:0) (rxn08297_c), EC 2.7.1.107
   ATP + 1,2-Diacyl-sn-glycerol dihexadecanoyl <-> ADP + 1,2-dihexadecanoyl-sn-glycerol 3-phosphate  (cytosol)
   Genes: 1613__SBML_DOT)SBML_DOT__peg_._729

167. CDP-diacylglycerol synthetase (n-C16:0) (rxn08309_c), EC 2.7.7.41
   CTP + 1,2-dihexadecanoyl-sn-glycerol 3-phosphate <-> PPi + H+ + CDP-1,2-dihexadecanoylglycerol  (cytosol)
   Genes: 1613__SBML_DOT)SBML_DOT__peg_._108

168. isopentadecanoyl-lipoteichoic acid synthesis (n=24), unlinked, D-alanine substituted (rxn10322_c)
   24 ATP + 24 D-Alanine + Isopentadecanoyllipoteichoic acid (n=24), linked, unsubstituted -> 24 PPi + 24 AMP + 48 H+ + Isopentadecanoyllipoteichoic acid (n=24), linked, D-alanine substituted  (cytosol)
   Genes: 1613__SBML_DOT)SBML_DOT__peg_._1610

169. 14-methyl-trans-pentadec-2-enoyl-ACP:NAD+ oxidoreductase (A-specific) (rxn05450_c), EC 1.3.1.0
   NADH + H+ + 14-methyl-trans-pentadec-2-enoyl-ACP -> NAD + 14-methyl-pentadecanoyl-ACP  (cytosol)
   Genes: 1613__SBML_DOT)SBML_DOT__peg_._609

170. Undecaprenyl-diphospho-N-acetylmuramoyl-(N-acetylglucosamine)- (rxn03406_c), EC 6.3.1.2
   ATP + NH3 + Undecaprenyl-diphospho-N-acetylmuramoyl-(N-acetylglucosamine)-L-alanyl-D-glutamyl-L-lysyl-D-alanyl-D-alanine -> ADP + Phosphate + H+ + Undecaprenyl-diphospho-N-acetylmuramoyl-(N-acetylglucosamine)-L-alanyl-D-glutaminyl-L-lysyl-D-alanyl-D-alanine  (cytosol)
   Genes: 1613__SBML_DOT)SBML_DOT__peg_._1853

171. 10-methyl-trans-undec-2-enoyl-ACP:NAD+ oxidoreductase (A-specific) (rxn05448_c), EC 1.3.1.0
   NADH + H+ + 10-methyl-trans-undec-2-enoyl-ACP -> NAD + 10-methyl-undecanoyl-ACP  (cytosol)
   Genes: 1613__SBML_DOT)SBML_DOT__peg_._609

172. 10-methyl-undecanoyl-ACP:malonyl-[acyl-carrier-protein] C-acyltransferase (decarboxylating) (rxn05425_c), EC 2.3.1.0
   Malonyl-acyl-carrierprotein- + 10-methyl-undecanoyl-ACP -> CO2 + ACP + 12-methyl-3-oxo-tridecanoyl-ACP  (cytosol)
   Genes: 1613__SBML_DOT)SBML_DOT__peg_._599 and 1613__SBML_DOT)SBML_DOT__peg_._603

173. 6-methyl-trans-hept-2-enoyl-ACP:NAD+ oxidoreductase (A-specific) (rxn05446_c), EC 1.3.1.0
   NADH + H+ + 6-methyl-trans-hept-2-enoyl-ACP -> NAD + 6-methyl-heptanoyl-ACP  (cytosol)
   Genes: 1613__SBML_DOT)SBML_DOT__peg_._609

174. 6-methyl-heptanoyl-ACP:malonyl-[acyl-carrier-protein] C-acyltransferase (decarboxylating) (rxn05417_c), EC 2.3.1.0
   Malonyl-acyl-carrierprotein- + 6-methyl-heptanoyl-ACP -> CO2 + ACP + 8-methyl-3-oxo-nonanoyl-ACP  (cytosol)
   Genes: 1613__SBML_DOT)SBML_DOT__peg_._599 and 1613__SBML_DOT)SBML_DOT__peg_._603

175. guanylate kinase (GMP:dATP) (rxn09562_c)
   H+ + dATP + GMP <-> GDP + dADP  (cytosol)
   Genes: 1613__SBML_DOT)SBML_DOT__peg_._1367

176. rxn03282 (rxn03282_c), EC 1.1.1.1
   NAD + 5beta-Cholestane-3alpha,7alpha,26-triol <-> NADH + H+ + 3alpha,7alpha-Dihydroxy-5beta-cholestan-26-al  (cytosol)
   Genes: 1613__SBML_DOT)SBML_DOT__peg_._1245 or 1613__SBML_DOT)SBML_DOT__peg_._1772 or 1613__SBML_DOT)SBML_DOT__peg_._719 or 1613__SBML_DOT)SBML_DOT__peg_._744 or 1613__SBML_DOT)SBML_DOT__peg_._796

177. RNA transcription (rxn13784_c)
   -> RNA transcription  (cytosol)
   Genes: (1613__SBML_DOT)SBML_DOT__peg_._1130 or 1613__SBML_DOT)SBML_DOT__peg_._1636) and 1613__SBML_DOT)SBML_DOT__peg_._119 and 1613__SBML_DOT)SBML_DOT__peg_._37 and 1613__SBML_DOT)SBML_DOT__peg_._38 and 1613__SBML_DOT)SBML_DOT__peg_._465 and 1613__SBML_DOT)SBML_DOT__peg_._466 and 1613__SBML_DOT)SBML_DOT__peg_._682 and 1613__SBML_DOT)SBML_DOT__peg_._72 and 1613__SBML_DOT)SBML_DOT__peg_._723

178. 3-Phospho-D-erythronate hydro-lyase (rxn02936_c), EC 4.2.1.11
   3-Phospho-D-erythronate <-> H2O + Phosphoenol-4-deoxy-3-tetrulosonate  (cytosol)
   Genes: 1613__SBML_DOT)SBML_DOT__peg_._130

179. N-Methylhexanamide amidohydrolase (rxn02584_c), EC 3.5.1.39
   H2O + N-Methylhexanamide <-> Methanamine + Hexanoate  (cytosol)
   Genes: 1613__SBML_DOT)SBML_DOT__peg_._1316 or 1613__SBML_DOT)SBML_DOT__peg_._166

180. alpha-D-Hexose 1-phosphate 1,6-phosphomutase (rxn02379_c), EC 5.4.2.2
   alpha-D-Hexose 1-phosphate <-> alpha-D-Hexose 6-phosphate  (cytosol)
   Genes: 1613__SBML_DOT)SBML_DOT__peg_._476

181. isotetradecanoyl-lipoteichoic acid synthesis (n=24), unlinked, D-alanine substituted (rxn10321_c)
   24 ATP + 24 D-Alanine + Isotetradecanoyllipoteichoic acid (n=24), linked, unsubstituted -> 24 PPi + 24 AMP + 48 H+ + Isotetradecanoyllipoteichoic acid (n=24), linked, D-alanine substituted  (cytosol)
   Genes: 1613__SBML_DOT)SBML_DOT__peg_._1610

182. aminopeptidase (rxn12643_c), EC 3.4.13.18
   H2O + Ala-Leu -> L-Alanine + L-Leucine  (cytosol)
   Genes: 1613__SBML_DOT)SBML_DOT__peg_._1286 or 1613__SBML_DOT)SBML_DOT__peg_._1862

183. Secondary_alcohol:NAD+ oxidoreductase (rxn05872_c), EC 1.1.1.1
   NAD + Secondary alcohol <-> NADH + H+ + Ketone  (cytosol)
   Genes: 1613__SBML_DOT)SBML_DOT__peg_._1245 or 1613__SBML_DOT)SBML_DOT__peg_._1772 or 1613__SBML_DOT)SBML_DOT__peg_._719 or 1613__SBML_DOT)SBML_DOT__peg_._744 or 1613__SBML_DOT)SBML_DOT__peg_._796

184. myristoyl-lipoteichoic acid synthesis (n=24), linked, glucose substituted (rxn10299_c), EC 2.4.1.52
   24 UDP-glucose + Myristoyllipoteichoic acid (n=24), linked, unsubstituted <-> 24 UDP + Myristoyllipoteichoic acid (n=24), linked, glucose substituted  (cytosol)
   Genes: 1613__SBML_DOT)SBML_DOT__peg_._1619 or 1613__SBML_DOT)SBML_DOT__peg_._1620

185. Protein biosynthesis (rxn13782_c)
   -> Protein biosynthesis  (cytosol)
   Genes: (1613__SBML_DOT)SBML_DOT__peg_._1357 or 1613__SBML_DOT)SBML_DOT__peg_._1845) and (1613__SBML_DOT)SBML_DOT__peg_._1386 or 1613__SBML_DOT)SBML_DOT__peg_._59) and 1613__SBML_DOT)SBML_DOT__peg_._103 and 1613__SBML_DOT)SBML_DOT__peg_._1137 and 1613__SBML_DOT)SBML_DOT__peg_._1353 and 1613__SBML_DOT)SBML_DOT__peg_._1420 and 1613__SBML_DOT)SBML_DOT__peg_._1422 and 1613__SBML_DOT)SBML_DOT__peg_._1445 and 1613__SBML_DOT)SBML_DOT__peg_._1450 and 1613__SBML_DOT)SBML_DOT__peg_._1482 and 1613__SBML_DOT)SBML_DOT__peg_._1548 and 1613__SBML_DOT)SBML_DOT__peg_._1573 and 1613__SBML_DOT)SBML_DOT__peg_._1574 and 1613__SBML_DOT)SBML_DOT__peg_._1623 and 1613__SBML_DOT)SBML_DOT__peg_._1630 and 1613__SBML_DOT)SBML_DOT__peg_._1704 and 1613__SBML_DOT)SBML_DOT__peg_._1754 and 1613__SBML_DOT)SBML_DOT__peg_._1786 and 1613__SBML_DOT)SBML_DOT__peg_._1787 and 1613__SBML_DOT)SBML_DOT__peg_._1788 and 1613__SBML_DOT)SBML_DOT__peg_._1816 and 1613__SBML_DOT)SBML_DOT__peg_._1817 and 1613__SBML_DOT)SBML_DOT__peg_._1829 and 1613__SBML_DOT)SBML_DOT__peg_._1839 and 1613__SBML_DOT)SBML_DOT__peg_._1840 and 1613__SBML_DOT)SBML_DOT__peg_._1859 and 1613__SBML_DOT)SBML_DOT__peg_._1861 and 1613__SBML_DOT)SBML_DOT__peg_._1951 and 1613__SBML_DOT)SBML_DOT__peg_._42 and 1613__SBML_DOT)SBML_DOT__peg_._43 and 1613__SBML_DOT)SBML_DOT__peg_._443 and 1613__SBML_DOT)SBML_DOT__peg_._45 and 1613__SBML_DOT)SBML_DOT__peg_._451 and 1613__SBML_DOT)SBML_DOT__peg_._46 and 1613__SBML_DOT)SBML_DOT__peg_._47 and 1613__SBML_DOT)SBML_DOT__peg_._48 and 1613__SBML_DOT)SBML_DOT__peg_._489 and 1613__SBML_DOT)SBML_DOT__peg_._49 and 1613__SBML_DOT)SBML_DOT__peg_._50 and 1613__SBML_DOT)SBML_DOT__peg_._504 and 1613__SBML_DOT)SBML_DOT__peg_._51 and 1613__SBML_DOT)SBML_DOT__peg_._52 and 1613__SBML_DOT)SBML_DOT__peg_._53 and 1613__SBML_DOT)SBML_DOT__peg_._54 and 1613__SBML_DOT)SBML_DOT__peg_._544 and 1613__SBML_DOT)SBML_DOT__peg_._545 and 1613__SBML_DOT)SBML_DOT__peg_._55 and 1613__SBML_DOT)SBML_DOT__peg_._552 and 1613__SBML_DOT)SBML_DOT__peg_._56 and 1613__SBML_DOT)SBML_DOT__peg_._57 and 1613__SBML_DOT)SBML_DOT__peg_._570 and 1613__SBML_DOT)SBML_DOT__peg_._575 and 1613__SBML_DOT)SBML_DOT__peg_._58 and 1613__SBML_DOT)SBML_DOT__peg_._60 and 1613__SBML_DOT)SBML_DOT__peg_._61 and 1613__SBML_DOT)SBML_DOT__peg_._62 and 1613__SBML_DOT)SBML_DOT__peg_._63 and 1613__SBML_DOT)SBML_DOT__peg_._64 and 1613__SBML_DOT)SBML_DOT__peg_._640 and 1613__SBML_DOT)SBML_DOT__peg_._65 and 1613__SBML_DOT)SBML_DOT__peg_._669 and 1613__SBML_DOT)SBML_DOT__peg_._671 and 1613__SBML_DOT)SBML_DOT__peg_._673 and 1613__SBML_DOT)SBML_DOT__peg_._681 and 1613__SBML_DOT)SBML_DOT__peg_._69 and 1613__SBML_DOT)SBML_DOT__peg_._70 and 1613__SBML_DOT)SBML_DOT__peg_._71 and 1613__SBML_DOT)SBML_DOT__peg_._725 and 1613__SBML_DOT)SBML_DOT__peg_._726 and 1613__SBML_DOT)SBML_DOT__peg_._73 and 1613__SBML_DOT)SBML_DOT__peg_._733 and 1613__SBML_DOT)SBML_DOT__peg_._735 and 1613__SBML_DOT)SBML_DOT__peg_._736 and 1613__SBML_DOT)SBML_DOT__peg_._78 and 1613__SBML_DOT)SBML_DOT__peg_._79

186. isohexadecanoyl-Diacylglycerol kinase (rxn10258_c), EC 2.7.1.107
   ATP + 1,2-Diisohexadecanoyl-sn-glycerol <-> ADP + 1,2-diisohexadecanoyl-sn-glycerol 3-phosphate  (cytosol)
   Genes: 1613__SBML_DOT)SBML_DOT__peg_._729

187. isohexadecanoyl-phosphatidate cytidylyltransferase (rxn10225_c), EC 2.7.7.41
   CTP + 1,2-diisohexadecanoyl-sn-glycerol 3-phosphate <-> PPi + H+ + CDP-1,2-diisohexadecanoylglycerol  (cytosol)
   Genes: 1613__SBML_DOT)SBML_DOT__peg_._108

188. palmitoyl-lipoteichoic acid synthesis (n=24), unlinked, D-alanine substituted (rxn10316_c)
   24 ATP + 24 D-Alanine + Palmitoyllipoteichoic acid (n=24), linked, unsubstituted -> 24 PPi + 24 AMP + 48 H+ + Palmitoyllipoteichoic acid (n=24), linked, D-alanine substituted  (cytosol)
   Genes: 1613__SBML_DOT)SBML_DOT__peg_._1610

189. isohexadecanoyl-lipoteichoic acid synthesis (n=24), unlinked, D-alanine substituted (rxn10324_c)
   24 ATP + 24 D-Alanine + Isohexadecanoyllipoteichoic acid (n=24), linked, unsubstituted -> 24 PPi + 24 AMP + 48 H+ + Isohexadecanoyllipoteichoic acid (n=24), linked, D-alanine substituted  (cytosol)
   Genes: 1613__SBML_DOT)SBML_DOT__peg_._1610

190. anteisopentadecanoyl-lipoteichoic acid synthesis (n=24), linked, glucose substituted (rxn10305_c), EC 2.4.1.52
   24 UDP-glucose + Anteisopentadecanoyllipoteichoic acid (n=24), linked, unsubstituted <-> 24 UDP + Anteisopentadecanoyllipoteichoic acid (n=24), linked, glucose substituted  (cytosol)
   Genes: 1613__SBML_DOT)SBML_DOT__peg_._1619 or 1613__SBML_DOT)SBML_DOT__peg_._1620

191. UDPglucosamine 4-epimerase (rxn02737_c), EC 5.1.3.16
   UDP-glucosamine <-> UDP-galactosamine  (cytosol)
   Genes: 1613__SBML_DOT)SBML_DOT__peg_._821

192. Arbutin 6-phosphate glucohydrolase (rxn08025_c), EC 3.2.1.86
   H2O + Arbutin-6P <-> D-glucose-6-phosphate + Quinol  (cytosol)
   Genes: 1613__SBML_DOT)SBML_DOT__peg_._846

193. 6-phospho-beta-glucosidase (rxn09992_c)
   H2O + Salicin-6P -> D-glucose-6-phosphate + Saligenin  (cytosol)
   Genes: 1613__SBML_DOT)SBML_DOT__peg_._846

194. ATP:erythritol 4-phosphotransferase (rxn01754_c), EC 2.7.1.27
   ATP + Phycite <-> ADP + D-Erythritol 4-phosphate  (cytosol)
   Genes: 1613__SBML_DOT)SBML_DOT__peg_._1380

195. 3-Oxooctodecanoyl-ACP:malonyl-[acyl-carrier-protein] C-acyltransferase (decarboxylating) (rxn05460_c), EC 2.3.1.0
   hexadecanoyl-acp + Malonyl-acyl-carrierprotein- -> CO2 + ACP + 3-Oxooctodecanoyl-ACP  (cytosol)
   Genes: 1613__SBML_DOT)SBML_DOT__peg_._599 and 1613__SBML_DOT)SBML_DOT__peg_._603

196. rxn04132 (rxn04132_c)
   H2O + 5-Hydroxyisourate -> CO2 + H+ + (R)-Allantoin  (cytosol)

197. L-Lactate dehydrogenase (menaquinone) (rxn08793_c), EC 1.1.2.3
   L-Lactate + Menaquinone 8 -> Pyruvate + Menaquinol 8  (cytosol)
   Genes: 1613__SBML_DOT)SBML_DOT__peg_._1551 or 1613__SBML_DOT)SBML_DOT__peg_._760 or 1613__SBML_DOT)SBML_DOT__peg_._772

198. ATP:viomycin O-phosphotransferase (rxn02576_c), EC 2.7.1.103
   ATP + Viomycin <-> ADP + H+ + O-Phosphoviomycin  (cytosol)
   Genes: 1613__SBML_DOT)SBML_DOT__peg_._729

199. anteisopentadecanoyl-Diacylglycerol kinase (rxn10257_c), EC 2.7.1.107
   ATP + 1,2-Dianteisopentadecanoyl-sn-glycerol <-> ADP + 1,2-dianteisopentadecanoyl-sn-glycerol 3-phosphate  (cytosol)
   Genes: 1613__SBML_DOT)SBML_DOT__peg_._729

200. anteisopentadecanoyl-phosphatidate cytidylyltransferase (rxn10224_c), EC 2.7.7.41
   CTP + 1,2-dianteisopentadecanoyl-sn-glycerol 3-phosphate <-> PPi + H+ + CDP-1,2-dianteisopentadecanoylglycerol  (cytosol)
   Genes: 1613__SBML_DOT)SBML_DOT__peg_._108

201. anteisopentadecanoyl-lipoteichoic acid synthesis (n=24), unlinked, D-alanine substituted (rxn10323_c)
   24 ATP + 24 D-Alanine + Anteisopentadecanoyllipoteichoic acid (n=24), linked, unsubstituted -> 24 PPi + 24 AMP + 47 H+ + Anteisopentadecanoyllipoteichoic acid (n=24), linked, D-alanine substituted  (cytosol)
   Genes: 1613__SBML_DOT)SBML_DOT__peg_._1610

202. ATP:protein-L-histidine N(pi)-phosphotransferase (rxn06197_c), EC 2.7.13.1
   ATP + Protein histidine <-> ADP + H+ + Protein N-pros-phosphohistidine  (cytosol)
   Genes: 1613__SBML_DOT)SBML_DOT__peg_._429

203. L-Serine hydro-lyase (adding homocysteine) (rxn03380_c), EC 4.2.1.22
   L-Serine + Selenohomocysteine <-> H2O + Selenocystathionine  (cytosol)
   Genes: 1613__SBML_DOT)SBML_DOT__peg_._1269

204. isotetradecanoyl-lipoteichoic acid synthesis (n=24), linked, glucose substituted (rxn10303_c), EC 2.4.1.52
   24 UDP-glucose + Isotetradecanoyllipoteichoic acid (n=24), linked, unsubstituted <-> 24 UDP + Isotetradecanoyllipoteichoic acid (n=24), linked, glucose substituted  (cytosol)
   Genes: 1613__SBML_DOT)SBML_DOT__peg_._1619 or 1613__SBML_DOT)SBML_DOT__peg_._1620

205. rxn06750 (rxn06750_c), EC 2.4.99.8
   CMP-N-acetylneuraminate + GM2 <-> CMP + H+ + GD2  (cytosol)
   Genes: 1613__SBML_DOT)SBML_DOT__peg_._1362

206. 4-methyl-trans-pent-2-enoyl-ACP:NAD+ oxidoreductase (A-specific) (rxn05445_c), EC 1.3.1.0
   NADH + H+ + 4-methyl-trans-pent-2-enoyl-ACP -> NAD + 4-methyl-pentanoyl-ACP  (cytosol)
   Genes: 1613__SBML_DOT)SBML_DOT__peg_._609

207. 4-methyl-pentanoyl-ACP:malonyl-[acyl-carrier-protein] C-acyltransferase (decarboxylating) (rxn05413_c), EC 2.3.1.0
   Malonyl-acyl-carrierprotein- + 4-methyl-pentanoyl-ACP -> CO2 + ACP + 6-methyl-3-oxo-heptanoyl-ACP  (cytosol)
   Genes: 1613__SBML_DOT)SBML_DOT__peg_._599 and 1613__SBML_DOT)SBML_DOT__peg_._603

208. 12-methyl-trans-tridec-2-enoyl-ACP:NAD+ oxidoreductase (A-specific) (rxn05449_c), EC 1.3.1.0
   NADH + H+ + 12-methyl-trans-tridec-2-enoyl-ACP -> NAD + 12-methyl-tridecanoyl-ACP  (cytosol)
   Genes: 1613__SBML_DOT)SBML_DOT__peg_._609

209. 12-methyl-tridecanoyl-ACP:malonyl-[acyl-carrier-protein] C-acyltransferase (decarboxylating) (rxn05429_c), EC 2.3.1.0
   Malonyl-acyl-carrierprotein- + 12-methyl-tridecanoyl-ACP -> CO2 + ACP + 14-methyl-3-oxo-pentadecanoyl-ACP  (cytosol)
   Genes: 1613__SBML_DOT)SBML_DOT__peg_._599 and 1613__SBML_DOT)SBML_DOT__peg_._603

210. [Protein]-L-serine epimerase (rxn06870_c), EC 5.1.1.16
   Protein serine <-> [Protein]-D-serine  (cytosol)
   Genes: 1613__SBML_DOT)SBML_DOT__peg_._1492

211. CMP-N-acetylneuraminate:alpha-N-acetylneuraminyl-2,3-beta-D-galactoside alpha-2,8-N-acetylneuraminyltransferase (rxn06728_c), EC 2.4.99.8
   CMP-N-acetylneuraminate + alpha-N-Acetylneuraminyl-2,3-beta-D-galactosyl-R <-> CMP + H+ + alpha-N-Acetylneuraminyl-2,8-alpha-N-acetylneuraminyl-2,3-beta-D- galactosyl-R  (cytosol)
   Genes: 1613__SBML_DOT)SBML_DOT__peg_._1362

212. isohexadecanoyl-lipoteichoic acid synthesis (n=24), linked, glucose substituted (rxn10306_c), EC 2.4.1.52
   24 UDP-glucose + Isohexadecanoyllipoteichoic acid (n=24), linked, unsubstituted <-> 24 UDP + Isohexadecanoyllipoteichoic acid (n=24), linked, glucose substituted  (cytosol)
   Genes: 1613__SBML_DOT)SBML_DOT__peg_._1619 or 1613__SBML_DOT)SBML_DOT__peg_._1620

213. Lysolecithin 2,3-acylmutase (rxn02391_c), EC 5.4.1.1
   3-Lysolecithin <-> 2-Lysolecithin  (cytosol)
   Genes: 1613__SBML_DOT)SBML_DOT__peg_._960

214. 3-Hydroxy-2-methylpropanoate:NAD+ oxidoreductase (rxn01480_c), EC 1.1.1.31
   NAD + 3-Hydroxyisobutyrate <-> NADH + H+ + 3-Oxo-2-methylpropanoate  (cytosol)
   Genes: 1613__SBML_DOT)SBML_DOT__peg_._873

215. Dihydrolipoamide:NAD+ oxidoreductase (rxn01241_c), EC 1.8.1.4
   NAD + Dihydrolipoamide <-> NADH + H+ + Lipoamide  (cytosol)
   Genes: 1613__SBML_DOT)SBML_DOT__peg_._1396 or 1613__SBML_DOT)SBML_DOT__peg_._1520

216. diacylglycerol kinase (n-C12:0) (rxn08294_c), EC 2.7.1.107
   ATP + 1,2-Diacyl-sn-glycerol didodecanoyl <-> ADP + 1,2-didodecanoyl-sn-glycerol 3-phosphate  (cytosol)
   Genes: 1613__SBML_DOT)SBML_DOT__peg_._729

217. CDP-diacylglycerol synthetase (n-C12:0) (rxn08306_c), EC 2.7.7.41
   CTP + 1,2-didodecanoyl-sn-glycerol 3-phosphate <-> PPi + H+ + CDP-1,2-didodecanoylglycerol  (cytosol)
   Genes: 1613__SBML_DOT)SBML_DOT__peg_._108

218. 6-phospho-beta-D-glucosyl-(1->4)-D-glucose 6-phosphoglucohydrolase (rxn00608_c), EC 3.2.1.86
   H2O + cellobiose 6-phoshate -> D-Glucose + D-glucose-6-phosphate  (cytosol)
   Genes: 1613__SBML_DOT)SBML_DOT__peg_._846 or 1613__SBML_DOT)SBML_DOT__peg_._846

219. 8-methyl-trans-non-2-enoyl-ACP:NAD+ oxidoreductase (A-specific) (rxn05447_c), EC 1.3.1.0
   NADH + H+ + 8-methyl-trans-non-2-enoyl-ACP -> NAD + 8-methyl-nonanoyl-ACP  (cytosol)
   Genes: 1613__SBML_DOT)SBML_DOT__peg_._609

220. 8-methyl-nonanoyl-ACP:malonyl-[acyl-carrier-protein] C-acyltransferase (decarboxylating) (rxn05421_c), EC 2.3.1.0
   Malonyl-acyl-carrierprotein- + 8-methyl-nonanoyl-ACP -> CO2 + ACP + 10-methyl-3-oxo-undecanoyl-ACP  (cytosol)
   Genes: 1613__SBML_DOT)SBML_DOT__peg_._599 and 1613__SBML_DOT)SBML_DOT__peg_._603

221. Undecaprenyl-diphospho-N-acetylmuramoyl-(N-acetylglucosamine)- (rxn03409_c), EC 6.3.1.2
   ATP + NH3 + Undecaprenyl-diphospho-N-acetylmuramoyl--N-acetylglucosamine-L-ala-D-glu-meso-2-6-diaminopimeloyl-D-ala-D-ala -> ADP + Phosphate + H+ + Undecaprenyl-diphospho-N-acetylmuramoyl-(N-acetylglucosamine)-L-alanyl-D-glutaminyl-meso-2,6-diaminopimeloyl-D-alanyl-D-alanine  (cytosol)
   Genes: 1613__SBML_DOT)SBML_DOT__peg_._1853

222. adenylate kinase (Inorganic triphosphate) (rxn10052_c)
   AMP + Triphosphate <-> ADP + PPi  (cytosol)
   Genes: 1613__SBML_DOT)SBML_DOT__peg_._67

223. rxn04133 (rxn04133_c)
   H2O + 5-Hydroxyisourate -> CO2 + H+ + Allantoin  (cytosol)

224. Nomega,Nomega'-dimethyl-L-arginine dimethylamidohydrolase (rxn01819_c), EC 3.5.3.18
   H2O + NG,NG-Dimethyl-L-arginine -> Citrulline + (CH3)2NH  (cytosol)
   Genes: 1613__SBML_DOT)SBML_DOT__peg_._855

225. Acetamide amidohydrolase (rxn00231_c), EC 3.5.1.4
   H2O + Acetamide -> NH3 + Acetate  (cytosol)
   Genes: 1613__SBML_DOT)SBML_DOT__peg_._630

226. hydrogen peroxide reductase (thioredoxin) (rxn09296_c), EC 1.11.1.-
   H2O2 + trdrd -> 2 H2O + trdox  (cytosol)
   Genes: 1613__SBML_DOT)SBML_DOT__peg_._1472 or 1613__SBML_DOT)SBML_DOT__peg_._1489 or 1613__SBML_DOT)SBML_DOT__peg_._973

227. trans-Octodec-2-enoyl-ACP:NAD+ oxidoreductase (A-specific) (rxn05464_c), EC 1.3.1.0
   NADH + H+ + trans-Octodec-2-enoyl-ACP -> NAD + Octodecanoyl-ACP  (cytosol)
   Genes: 1613__SBML_DOT)SBML_DOT__peg_._609

228. isotetradecanoyl-Diacylglycerol kinase (rxn10255_c), EC 2.7.1.107
   ATP + 1,2-Diisotetradecanoyl-sn-glycerol <-> ADP + 1,2-diisotetradecanoyl-sn-glycerol 3-phosphate  (cytosol)
   Genes: 1613__SBML_DOT)SBML_DOT__peg_._729

229. isotetradecanoyl-phosphatidate cytidylyltransferase (rxn10222_c), EC 2.7.7.41
   CTP + 1,2-diisotetradecanoyl-sn-glycerol 3-phosphate <-> PPi + H+ + CDP-1,2-diisotetradecanoylglycerol  (cytosol)
   Genes: 1613__SBML_DOT)SBML_DOT__peg_._108

230. rxn06759 (rxn06759_c), EC 2.4.99.8
   CMP-N-acetylneuraminate + GM1 <-> CMP + H+ + GD1b  (cytosol)
   Genes: 1613__SBML_DOT)SBML_DOT__peg_._1362

231. S-Alkyl-L-cysteine S-oxide alkyl-sulfenate-lyase (rxn06517_c), EC 4.4.1.4
   S-Alkyl-L-cysteine S-oxide <-> Dehydroalanine + Alkyl sulfenate  (cytosol)
   Genes: 1613__SBML_DOT)SBML_DOT__peg_._751

232. diacylglycerol kinase (n-C14:0) (rxn08295_c), EC 2.7.1.107
   ATP + 1,2-Diacyl-sn-glycerol ditetradecanoyl <-> ADP + 1,2-ditetradecanoyl-sn-glycerol 3-phosphate  (cytosol)
   Genes: 1613__SBML_DOT)SBML_DOT__peg_._729

233. CDP-diacylglycerol synthetase (n-C14:0) (rxn08307_c), EC 2.7.7.41
   CTP + 1,2-ditetradecanoyl-sn-glycerol 3-phosphate <-> PPi + H+ + CDP-1,2-ditetradecanoylglycerol  (cytosol)
   Genes: 1613__SBML_DOT)SBML_DOT__peg_._108

234. 2-dehydropantoate formaldehyde-lyase (3-methyl-2-oxobutanoate-forming) (rxn00905_c), EC 2.1.2.11, 4.1.2.12
   2-Dehydropantoate <-> Formaldehyde + 3-Methyl-2-oxobutanoate  (cytosol)
   Genes: 1613__SBML_DOT)SBML_DOT__peg_._1296

235. formaldehyde:NAD+ oxidoreductase (mycothiol-formylating) (rxn03618_c), EC 1.2.1.-, 1.2.1.66
   NAD + Formaldehyde + Mycothiol <-> NADH + H+ + S-Formylmycothiol  (cytosol)
   Genes: 1613__SBML_DOT)SBML_DOT__peg_._10

236. diacylglycerol kinase (n-C16:1) (rxn08298_c), EC 2.7.1.107
   ATP + 1,2-Diacyl-sn-glycerol dihexadec-9-enoyl <-> ADP + 1,2-dihexadec-9-enoyl-sn-glycerol 3-phosphate  (cytosol)
   Genes: 1613__SBML_DOT)SBML_DOT__peg_._729

237. CDP-diacylglycerol synthetase (n-C16:1) (rxn08310_c), EC 2.7.7.41
   CTP + 1,2-dihexadec-9-enoyl-sn-glycerol 3-phosphate <-> PPi + H+ + CDP-1,2-dihexadec-9-enoylglycerol  (cytosol)
   Genes: 1613__SBML_DOT)SBML_DOT__peg_._108

238. CDP-glycerol:poly(glycerophosphate) glycerophosphotransferase (rxn10192_c), EC 2.7.8.12
   45 CDPglycerol + N-Acetyl-beta-D-mannosaminyl-1,4-N-acetyl-D- glucosaminyldiphosphoundecaprenol -> 45 CMP + 45 H+ + Prenol-45n teichoic acid  (cytosol)

239. Poly(glycerol-phosphate) alpha-glucosyltransferase (rxn10193_c), EC 2.4.1.52
   45 UDP-glucose + Prenol-45n teichoic acid <-> 45 UDP + Prenol-45n teichoic acid-glucose substituted  (cytosol)
   Genes: 1613__SBML_DOT)SBML_DOT__peg_._1619 or 1613__SBML_DOT)SBML_DOT__peg_._1620

240. D-alanine-poly(phosphoribitol) ligase (rxn10191_c), EC 6.1.1.13
   45 ATP + 45 D-Alanine + Prenol-45n teichoic acid -> 45 PPi + 45 AMP + 90 H+ + Prenol-45n teichoic acid-alanine substituted  (cytosol)
   Genes: (1613__SBML_DOT)SBML_DOT__peg_._1209 or 1613__SBML_DOT)SBML_DOT__peg_._1607) and 1613__SBML_DOT)SBML_DOT__peg_._1608 and 1613__SBML_DOT)SBML_DOT__peg_._1610

241. Lysophospholipase L2 (2-acylglycerophosphoethanolamine, n-C18:0) (rxn08843_c), EC 3.1.1.5
   H+ + Glycerophosphoethanolamine + ocdca -> H2O + 2-Acyl-sn-glycero-3-phosphoethanolamine (n-C18:0)  (cytosol)

242. Phospholipase A1 (phosphatidylethanolamine, n-C18:0) (periplasm) (rxn09135_c), EC 3.1.1.32
   H+ + ocdca + 2-Acyl-sn-glycero-3-phosphoethanolamine (n-C18:0) -> H2O + phosphatidylethanolamine dioctadecanoyl  (cytosol)

243. Lysophospholipase L1 (2-acylglycerophosphoglycerol, n-C18:0) (periplasm) (rxn08815_c), EC 3.1.1.5
   H+ + ocdca + Glycerophosphoglycerol -> H2O + 1-Acyl-sn-glycero-3-phosphoglycerol octadecanoyl  (cytosol)

244. Phospholipase A2 (phosphatidylglycerol, n-C18:0) (periplasm) (rxn09163_c), EC 3.1.1.4
   H+ + ocdca + 1-Acyl-sn-glycero-3-phosphoglycerol octadecanoyl -> H2O + Phosphatidylglycerol dioctadecanoyl  (cytosol)

245. stearoyl-cardiolipin synthase (rxn10336_c)
   2 Phosphatidylglycerol dioctadecanoyl -> Glycerol + Stearoylcardiolipin (B. subtilis)  (cytosol)

246. 2-octaprenyl-6-methoxyphenol hydroxylase (rxn12224_c)
   O2 + 2-Octaprenyl-6-methoxyphenol -> H2O + 2-Octaprenyl-6-methoxy-1,4-benzoquinone  (cytosol)

247. TECA4S (rxn10197_c)
   H2O + 30 UDP-glucose + 30 UDP-N-acetyl-D-galactosamine -> 30 UDP + 30 H+ + 30 UMP + tcam  (cytosol)

248. trans-hexaprenyltranstransferase (rxn03891_c), EC 2.5.1.-, 2.5.1.30
   Isopentenyldiphosphate + all-trans-Hexaprenyl diphosphate -> PPi + H+ + all-trans-Heptaprenyl diphosphate  (cytosol)

249. rxn12008 (rxn12008_c), EC 2.5.1.-
   Isopentenyldiphosphate + all-trans-Heptaprenyl diphosphate -> PPi + H+ + Farnesylfarnesylgeraniol  (cytosol)

250. anteisoheptadecanoyl-UDP-glucosyltransferase (monoglucosyl) (rxn10284_c)
   UDP-glucose + 1,2-Dianteisoheptadecanoyl-sn-glycerol -> UDP + Monoglucosyl-1,2 dianteisoheptadecanoylglycerol  (cytosol)

251. anteisoheptadecanoyl-UDP-glucosyltransferase (diglucosyl) (rxn10275_c)
   UDP-glucose + Monoglucosyl-1,2 dianteisoheptadecanoylglycerol -> UDP + Diglucosyl-1,2 dianteisoheptadecanoylglycerol  (cytosol)

252. anteisoheptadecanoyl-lipoteichoic acid synthesis (n=24), linked, unsubstituted (rxn10293_c), EC 2.7.8.12
   24 CDPglycerol + Diglucosyl-1,2 dianteisoheptadecanoylglycerol -> 24 CMP + 24 H+ + Anteisoheptadecanoyllipoteichoic acid (n=24), linked, unsubstituted  (cytosol)

253. anteisoheptadecanoyl-lipoteichoic acid synthesis (n=24), linked, glucose substituted (rxn10302_c), EC 2.4.1.52
   24 UDP-glucose + Anteisoheptadecanoyllipoteichoic acid (n=24), linked, unsubstituted <-> 24 UDP + Anteisoheptadecanoyllipoteichoic acid (n=24), linked, glucose substituted  (cytosol)
   Genes: 1613__SBML_DOT)SBML_DOT__peg_._1619 or 1613__SBML_DOT)SBML_DOT__peg_._1620

254. anteisoheptadecanoyl-lipoteichoic acid synthesis (n=24), unlinked, D-alanine substituted (rxn10320_c)
   24 ATP + 24 D-Alanine + Anteisoheptadecanoyllipoteichoic acid (n=24), linked, unsubstituted -> 24 PPi + 24 AMP + 48 H+ + Anteisoheptadecanoyllipoteichoic acid (n=24), linked, D-alanine substituted  (cytosol)
   Genes: 1613__SBML_DOT)SBML_DOT__peg_._1610

255. anteisoheptadecanoyl-lipoteichoic acid synthesis (n=24), linked, N-acetylglucosamine substituted (rxn10311_c), EC 2.7.8.-
   24 UDP-N-acetylglucosamine + Anteisoheptadecanoyllipoteichoic acid (n=24), linked, unsubstituted -> 24 UDP + Anteisoheptadecanoyllipoteichoic acid (n=24), linked, N-acetyl-D-glucosamine  (cytosol)

256. (S)-2-methylbutanoyl-CoA:oxygen 2,3-oxidoreductase (rxn02268_c), EC 1.3.99.2
   2 H2O + 2 Tiglyl-CoA -> O2 + 2 2-Methylbutyryl-CoA  (cytosol)

257. stearoyl-UDP-glucosyltransferase (monoglucosyl) (rxn10282_c)
   UDP-glucose + 1,2-Diacyl-sn-glycerol dioctadecanoyl -> UDP + Monoglucosyl-1,2 distearoylglycerol  (cytosol)

258. stearoyl-UDP-glucosyltransferase (diglucosyl) (rxn10273_c)
   UDP-glucose + Monoglucosyl-1,2 distearoylglycerol -> UDP + Diglucosyl-1,2 distearoylglycerol  (cytosol)

259. stearoyl-lipoteichoic acid synthesis (n=24), linked, unsubstituted (rxn10291_c), EC 2.7.8.12
   24 CDPglycerol + Diglucosyl-1,2 distearoylglycerol -> 24 CMP + 24 H+ + Stearoyllipoteichoic acid (n=24), linked, unsubstituted  (cytosol)

260. stearoyl-lipoteichoic acid synthesis (n=24), linked, glucose substituted (rxn10300_c), EC 2.4.1.52
   24 UDP-glucose + Stearoyllipoteichoic acid (n=24), linked, unsubstituted <-> 24 UDP + Stearoyllipoteichoic acid (n=24), linked, glucose substituted  (cytosol)
   Genes: 1613__SBML_DOT)SBML_DOT__peg_._1619 or 1613__SBML_DOT)SBML_DOT__peg_._1620

261. stearoyl-lipoteichoic acid synthesis (n=24), unlinked, D-alanine substituted (rxn10318_c)
   24 ATP + 24 D-Alanine + Stearoyllipoteichoic acid (n=24), linked, unsubstituted -> 24 PPi + 24 AMP + 48 H+ + Stearoyllipoteichoic acid (n=24), linked, D-alanine substituted  (cytosol)
   Genes: 1613__SBML_DOT)SBML_DOT__peg_._1610

262. stearoyl-lipoteichoic acid synthesis (n=24), linked, N-acetylglucosamine substituted (rxn10309_c), EC 2.7.8.-
   24 UDP-N-acetylglucosamine + Stearoyllipoteichoic acid (n=24), linked, unsubstituted -> 24 UDP + Stearoyllipoteichoic acid (n=24), linked, N-acetyl-D-glucosamine  (cytosol)

263. 2-octaprenylphenol hydroxylase (rxn12225_c)
   O2 + 2 2-Octaprenylphenol -> 2 2-Octaprenyl-6-hydroxyphenol  (cytosol)

264. isoheptadecanoyl-UDP-glucosyltransferase (monoglucosyl) (rxn10283_c)
   UDP-glucose + 1,2-Diisoheptadecanoyl-sn-glycerol -> UDP + Monoglucosyl-1,2 diisoheptadecanoylglycerol  (cytosol)

265. isoheptadecanoyl-UDP-glucosyltransferase (diglucosyl) (rxn10274_c)
   UDP-glucose + Monoglucosyl-1,2 diisoheptadecanoylglycerol -> UDP + Diglucosyl-1,2 diisoheptadecanoylglycerol  (cytosol)

266. isoheptadecanoyl-lipoteichoic acid synthesis (n=24), linked, unsubstituted (rxn10292_c), EC 2.7.8.12
   24 CDPglycerol + Diglucosyl-1,2 diisoheptadecanoylglycerol -> 24 CMP + 24 H+ + Isoheptadecanoyllipoteichoic acid (n=24), linked, unsubstituted  (cytosol)

267. isoheptadecanoyl-lipoteichoic acid synthesis (n=24), linked, glucose substituted (rxn10301_c), EC 2.4.1.52
   24 UDP-glucose + Isoheptadecanoyllipoteichoic acid (n=24), linked, unsubstituted <-> 24 UDP + Isoheptadecanoyllipoteichoic acid (n=24), linked, glucose substituted  (cytosol)
   Genes: 1613__SBML_DOT)SBML_DOT__peg_._1619 or 1613__SBML_DOT)SBML_DOT__peg_._1620

268. isoheptadecanoyl-lipoteichoic acid synthesis (n=24), unlinked, D-alanine substituted (rxn10319_c)
   24 ATP + 24 D-Alanine + Isoheptadecanoyllipoteichoic acid (n=24), linked, unsubstituted -> 24 PPi + 24 AMP + 48 H+ + Isoheptadecanoyllipoteichoic acid (n=24), linked, D-alanine substituted  (cytosol)
   Genes: 1613__SBML_DOT)SBML_DOT__peg_._1610

269. isoheptadecanoyl-lipoteichoic acid synthesis (n=24), linked, N-acetylglucosamine substituted (rxn10310_c), EC 2.7.8.-
   24 UDP-N-acetylglucosamine + Isoheptadecanoyllipoteichoic acid (n=24), linked, unsubstituted -> 24 UDP + Isoheptadecanoyllipoteichoic acid (n=24), linked, N-acetyl-D-glucosamine  (cytosol)

270. L-Serine hydro-lyase (adding homocysteine) (rxn00953_c), EC 4.2.1.22
   L-Serine + Homocysteine <-> H2O + Cystathionine  (cytosol)
   Genes: 1613__SBML_DOT)SBML_DOT__peg_._1269 or 1613__SBML_DOT)SBML_DOT__peg_._1269

271. Cystathionine L-homocysteine-lyase (deaminating) (rxn00950_c), EC 4.4.1.8
   H2O + Cystathionine -> NH3 + Pyruvate + Homocysteine  (cytosol)
   Genes: 1613__SBML_DOT)SBML_DOT__peg_._751

272. biotin-carboxyl-carrier-protein:carbon-dioxide ligase (ADP-forming) (rxn06672_c), EC 6.3.4.14
   ATP + H2CO3 + Holo-[carboxylase] <-> ADP + Phosphate + H+ + Carboxybiotin-carboxyl-carrier protein  (cytosol)
   Genes: (1613__SBML_DOT)SBML_DOT__peg_._1466 or 1613__SBML_DOT)SBML_DOT__peg_._604) and (1613__SBML_DOT)SBML_DOT__peg_._1467 or 1613__SBML_DOT)SBML_DOT__peg_._606) and 1613__SBML_DOT)SBML_DOT__peg_._611

273. Acetyl-CoA:carbon-dioxide ligase (ADP-forming) (rxn06673_c), EC 6.4.1.2
   Acetyl-CoA + Carboxybiotin-carboxyl-carrier protein -> Malonyl-CoA + Holo-[carboxylase]  (cytosol)
   Genes: 1613__SBML_DOT)SBML_DOT__peg_._607 and 1613__SBML_DOT)SBML_DOT__peg_._608

274. S-Adenosyl-L-methionine:unsaturated-phospholipid methyltransferase (methenylating) (rxn06372_c), EC 2.1.1.16
   S-Adenosyl-L-methionine + Phospholipid olefinic fatty acid <-> S-Adenosyl-homocysteine + H+ + Phospholipid methylene fatty acid  (cytosol)
   Genes: 1613__SBML_DOT)SBML_DOT__peg_._1113

275. S-adenosylmethione:2-demthylmenaquinone methyltransferase (menaquinone 7) (rxn13661_c)
   S-Adenosyl-homocysteine + H+ + Menaquinone 7 -> S-Adenosyl-L-methionine + 2dmmq7  (cytosol)

276. 1,4-dihydroxy-2-naphthoate octaprenyltransferase (rxn05267_c)
   NADH + CO2 + PPi + H+ + 2dmmq7 -> NAD + 1-4-Dihydroxy-2-naphthoate + all-trans-Heptaprenyl diphosphate  (cytosol)